ipbe_blood_stanway2019 (maureencarey/paradigm): genome-scale metabolic model of an organism or community that the file does not name
File ipbe_blood_stanway2019.mat in the GitHub repository maureencarey/paradigm.

The model has 1568 reactions, 1409 metabolites and 428 genes. Metabolites by compartment: cytosol 543, extra-organism 248, apicoplast 241, mitochondria 174, endoplasmic Reticulum 150, nucleus 53.

Subsystems (reactions, genes):
- drains / exchanges: 249, 0
- Transport between c and e: 248, 3
- Purine metabolism: 78, 60
- Aminoacyl-tRNA biosynthesis: 62, 52
- Transport between c and m: 61, 3
- Fatty acid metabolism / FASII: 55, 7
- Transport between c and a: 55, 2
- Transport between c and r: 54, 3
- tRNA biosynthesis: 43, 0
- Glycerophospholipid metabolism: 35, 20
- Pyrimidine metabolism: 32, 17
- Amino sugar and nucleotide sugar metabolism: 30, 13
- Folate biosynthesis: 29, 13
- Citrate cycle (TCA cycle): 28, 13
- Redox metabolism: 25, 10
- Ubiquinone and other terpenoid-quinone biosynthesis: 25, 7
- Cysteine and methionine metabolism: 17, 11
- Pentose phosphate pathway (PPP): 17, 13
- Isoprenoid metabolism: 17, 13
- Steroid metabolism: 17, 3
- Inositol phosphate (vit B8) metabolism: 16, 11
- Transport between c and n: 16, 0
- Alanine, aspartate and glutamate metabolism: 15, 10
- Terpenoid backbone biosynthesis: 14, 5
- Glycerolipid metabolism: 14, 12
- Sphingolipid metabolism: 14, 6
- Pyruvate metabolism: 13, 11
- Glycosylphosphatidylinositol(GPI)-anchor biosynthesis: 13, 10
- Glycolysis: 12, 11
- Heme biosynthesis: 12, 9
- Fatty acid metabolism / FAE: 12, 10
- Selenocompound metabolism: 11, 8
- Valine, leucine and isoleucine degradation: 11, 5
- Protein synthesis: 11, 0
- FeS cluster biosynthesis: 11, 7
- Nicotinate and nicotinamide (vit B3) metabolism: 10, 7
- Pantothenate (vit B5) metabolism / CoA biosynthesis: 10, 7
- Thiamine (vit B1) metabolism: 10, 4
- Arginine and proline metabolism: 9, 6
- Propanoate metabolism: 9, 8
- Phosphonate and phosphinate metabolism: 9, 4
- Pyridoxal5P (vit B6) metabolism: 9, 5
- Drug metabolism - other enzymes: 8, 6
- Lipoic acid metabolism: 8, 4
- Ether lipid metabolism: 8, 1
- Carbon metabolism: 8, 5
- Shikimate pathway: 7, 3
- Glycine, serine and threonine metabolism: 7, 4
- ETC: 7, 19
- Lysine degradation: 6, 7
- Pyrimidine biosynthesis: 6, 6
- Nitrogen metabolism: 6, 5
- N-Glycan biosynthesis: 6, 6
- Glutathione metabolism: 5, 2
- Methane metabolism: 4, 2
- Phenylalanine metabolism: 4, 3
- Fatty acid degradation: 4, 4
- Phenylpropanoid biosynthesis: 4, 1
- Riboflavin (vit B2) metabolism: 3, 3
- pABA (vit B10) metabolism: 3, 2
- Tryptophan metabolism: 3, 1
- GABA shunt: 3, 0
- Retinol metabolism: 2, 1
- Arachidonic acid metabolism: 2, 2
- mRNA biosynthesis: 2, 2
- Biotin metabolism: 2, 1
- Fatty acid metabolism / FASII / biotin (vit B7) dependent: 1, 1
- Fatty acid metabolism / FAS II / biotin (vit B7) dependent: 1, 1
- C5-Branched dibasic acid metabolism: 1, 2
- Hemoglobin digestion: 1, 0
- biomass: 1, 0
- Aminobenzoate degradation: 1, 1
- Tyrosine metabolism: 1, 1
- Histidine metabolism: 1, 1
- Histone metabolism: 1, 3
- Ascorbate and aldarate metabolism: 1, 1
- Phosphate metabolism: 1, 3
- Glycerol 3-phosphate shuttle: 1, 1

Biomass reaction biomass: 3.5 H2O [cytosol] + 3.5228 ATP [cytosol] + 0.0051 NAD+ [cytosol] + 0.0001 NADH [cytosol] + 0.0011 NADPH [cytosol] + 0.0007 NADP+ [cytosol] + 0.0007 CoA [cytosol] + 0.0293 Diphosphate [cytosol] + 0.0293 NH4+ [cytosol] + 0.0011 FAD [cytosol] + 0.0037 Pyridoxal phosphate [cytosol] + 0.002 S-Adenosyl-L-methionine [cytosol] + 0.0336 L-Glutamate [cytosol] + 0.0149 Glycine [cytosol] + 0.0115 L-Alanine [cytosol] + 0.0067 GTP [cytosol] + 0.0557 L-Lysine [cytosol] + 0.0586 L-Aspartate [cytosol] + 0.0029 Glutathione [cytosol] + 0.0293 Sulfate [cytosol] + 0.0017 FMN [cytosol] + 0.0139 L-Arginine [cytosol] + 0.0067 CTP [cytosol] + 0.0134 L-Glutamine [cytosol] + 0.0302 L-Serine [cytosol] + 0.0024 Thiamin diphosphate [cytosol] + 0.0106 L-Methionine [cytosol] + 0.0228 UTP [cytosol] + 0.0024 L-Tryptophan [cytosol] + 0.0221 L-Phenylalanine [cytosol] + 0.0264 L-Tyrosine [cytosol] + 0.0086 L-Cysteine [cytosol] + 0.0015 Tetrahydrofolate [cytosol] + 0.0389 L-Leucine [cytosol] + 0.0059 Isopentenyl diphosphate [cytosol] + 0.027 dATP [cytosol] + 0.0073 Putrescine [cytosol] + 0.0106 L-Histidine [cytosol] + 0.0106 L-Proline [cytosol] + 0.0336 L-Asparagine [cytosol] + 0.0197 L-Valine [cytosol] + 0.0202 L-Threonine [cytosol] + 0.0015 10-Formyltetrahydrofolate [cytosol] + 0.0008 Hexadecanoic acid [cytosol] + 0.0065 dGTP [cytosol] + 0.0042 Spermidine [cytosol] + 0.0446 L-Isoleucine [cytosol] + 0.0015 Dihydrofolate [cytosol] + 0.0065 dCTP [cytosol] + 0.027 dTTP [cytosol] + 0.0212 1,2-Diacyl-sn-glycerol [cytosol] + 0.0007 D-myo-Inositol 1,4,5-trisphosphate [cytosol] + 0.0007 1-Phosphatidyl-1D-myo-inositol 3-phosphate [cytosol] + 0.0014 Cardiolipin [cytosol] + 0.0001 tRNA with a 3' CCA end [cytosol] + 0.0031 Carboxybiotin-carboxyl-carrier protein [apicoplast] + 0.0479 Phosphatidylcholine [endoplasmic Reticulum] + 0.0282 Phosphatidylethanolamine [endoplasmic Reticulum] + 0.0056 Phosphatidylserine [endoplasmic Reticulum] + 0.0611 Glycosylphosphatidylinositol (GPI)-anchor protein [endoplasmic Reticulum] + 0.0044 Fucosylated protein [endoplasmic Reticulum] + 0.0009 Heme [mitochondria] + 0.0015 5,10-Methylenetetrahydrofolate [mitochondria] + 0.0006 Heme O [mitochondria] + 0.0037 Protein N6-(lipoyl)lysine [mitochondria] + 0.0042 Triacylglycerol [cytosol] + 0.0015 Geranylgeranyl diphosphate [cytosol] + 0.0044 Ferrocytochrome c [mitochondria] + 0.0212 Cholesterol [cytosol] + 0.0003 (9Z)-Octadecenoic acid [cytosol] + 0.0003 Octadecanoic acid [cytosol] + 0.0003 Linoleate [cytosol] + 0.0011 Tetradecanoic acid [cytosol] + 0.0015 5-Methyltetrahydrofolate [cytosol] + 0.0005 Methylcobalamin [cytosol] + 0.0044 S-Farnesyl protein [cytosol] + 0.0028 Sphingomyelin [endoplasmic Reticulum] + 0.0044 N-Glycan [endoplasmic Reticulum] + 0.0042 Phosphatidylglycerol [endoplasmic Reticulum] + 0.0015 Quinone [mitochondria] + 0.0098 [2Fe-2S] iron-sulfur cluster [apicoplast] + 0.0098 [2Fe-2S] iron-sulfur cluster [mitochondria] + 0.0029 [4Fe-4S] iron-sulfur cluster [apicoplast] + 0.0029 [4Fe-4S] iron-sulfur cluster [mitochondria] + 0.0033 Dihydrobiopterin [cytosol] => 3.5 ADP [cytosol] + 3.5 Orthophosphate [cytosol] + 3.5 H+ [cytosol] + biomass [cytosol]